342002.0 (lanl/friendlyNets): Porphyrin and chlorophyll metabolism
Organism: Mycobacterium arupense
28 reactions and 22 genes.
The model file names no subsystems; reactions are grouped by the subsystem or pathway that their identifiers have in BiGG, VMH, KEGG or MetaCyc, so a group may be only a fragment of its pathway.

reaction | equation | compartment | EC | gene rule | PMID
rxn03384_c0: Uroporphyrinogen I carboxy-lyase | UroporphyrinogenI + 4 H+ → CoproporphyrinogenI + 4 CO2 | cytosol | 4.1.1.37 | WP_046187941.1 | -
rxn02775_c0: S-Adenosyl-L-methionine:precorrin-4 C20-methyltransferase | Precorrin 2 + S-Adenosyl-L-methionine ⇌ Precorrin 3A + S-Adenosyl-homocysteine + H+ | cytosol | 2.1.1.130 | WP_046189905.1 | -
rxn03514_c0: S-adenosyl-L-methionine:precorrin-4 C11 methyltransferase | Precorrin 4 + S-Adenosyl-L-methionine ⇌ Precorrin 5 + S-Adenosyl-homocysteine + H+ | cytosol | 2.1.1.133 | WP_046189921.1 | -
rxn03513_c0: S-Adenosyl-L-methionine:precorrin-3B C17-methyltransferase | Precorrin 3B + S-Adenosyl-L-methionine ⇌ S-Adenosyl-homocysteine + 2 H+ + Precorrin 4 | cytosol | 2.1.1.131 | WP_046189905.1 | -
rxn03532_c0: precorrin-3A,NADH:oxygen oxidoreductase (20-hydroxylating) | NADH + O2 + 2 H+ + Precorrin 3A → H2O + NAD + Precorrin 3B | cytosol | 1.14.13.83 | WP_046189907.1 | -
rxn03535_c0: ATP:cob(I)yrinic acid-a,c-diamide Cobeta-adenosyltransferase | Cob(I)yrinate diamide + ATP + H+ → Triphosphate + Adenosyl cobyrinate diamide | cytosol | 2.5.1.17 | WP_046189901.1 or WP_046188802.1 | -
rxn03540_c0: adenosylcobyric acid synthase (glutamine-hydrolysing) | 4 H2O + 4 ATP + 4 L-Glutamine + Adenosyl cobyrinate diamide → 4 ADP + 4 Phosphate + 4 L-Glutamate + 4 H+ + Adenosylcobyric acid | cytosol | 6.3.5.10 | WP_046191234.1 | -
rxn04384_c0: adenosylcobyric acid:(R)-1-aminopropan-2-yl phosphate ligase | (R)-1-Aminopropan-2-yl phosphate + Adenosylcobyric acid + ATP → Adenosyl cobinamide phosphate + ADP + Phosphate + H+ | cytosol | 6.3.1.10 | WP_276037589.1 | -
rxn03537_c0: Adenosyl cobinamide phosphate guanyltransferase | GTP + Adenosyl cobinamide phosphate → Adenosylcobinamide-GDP + PPi + H+ | cytosol | 2.7.7.62 | WP_046189687.1 | -
rxn03538_c0: Adenosylcobalamin 5'-phosphate synthase | alpha-Ribazole + Adenosylcobinamide-GDP ⇌ Calomide + H+ + GMP | cytosol | 2.7.8.26 | WP_276037740.1 | -
rxn05054_c0: adenosylcobyric acid:(R)-1-aminopropan-2-ol ligase (ADP-forming) | 1-Aminopropan-2-ol + ATP + Adenosylcobyric acid → ADP + Phosphate + H+ + Adenosyl cobinamide | cytosol | 6.3.1.10 | WP_276037589.1 | -
rxn03536_c0: Adenosyl cobinamide kinase | Adenosyl cobinamide + ATP → ADP + H+ + Adenosyl cobinamide phosphate | cytosol | 2.7.1.156 | WP_046189687.1 | -
rxn04413_c0: rxn04413 | GTP + Adenosyl cobinamide → GDP + H+ + Adenosyl cobinamide phosphate | cytosol | 2.7.1.156 | WP_046189687.1 | -
rxn00029_c0: 5-aminolevulinate hydro-lyase (adding 5-aminolevulinate and cyclizing; porphobilinogen-forming) | 2 5-Aminolevulinate → 2 H2O + H+ + Porphobilinogen | cytosol | 4.2.1.24 | WP_046188596.1 | -
rxn00060_c0: porphobilinogen:(4-[2-carboxyethyl]-3-[carboxymethyl]pyrrol-2-yl)methyltransferase (hydrolysing) | 4 Porphobilinogen + H2O → Hydroxymethylbilane + 4 NH3 | cytosol | 2.5.1.61, 4.3.1.8 | WP_046188594.1 | -
rxn02264_c0: Hydroxymethylbilane hydro-lyase(cyclizing) | Hydroxymethylbilane ⇌ UroporphyrinogenIII + H2O | cytosol | 4.2.1.75 | WP_046188595.1 | -
rxn02288_c0: Uroporphyrinogen-III carboxy-lyase | 4 H+ + UroporphyrinogenIII → CoproporphyrinogenIII + 4 CO2 | cytosol | 4.1.1.37 | WP_046187941.1 | -
rxn02774_c0: S-Adenosyl-L-methionine:uroporphyrin-III C-methyltransferase | NAD + Precorrin 2 ⇌ Sirohydrochlorin + NADH + 2 H+ | cytosol | 1.3.1.76 | WP_276037873.1 | -
rxn02056_c0: S-Adenosyl-L-methionine:uroporphyrin-III C-methyltransferase | Siroheme + 2 H+ ⇌ Sirohydrochlorin + Fe2+ | cytosol | 4.99.1.4 | WP_276037976.1 or WP_046187579.1 or WP_276037873.1 | -
rxn00056_c0: Fe(II):oxygen oxidoreductase | O2 + 4 H+ + 4 Fe2+ → 2 H2O + 4 fe3 | cytosol | 1.16.3.1 | WP_046190993.1 | -
rxn03542_c0: hydrogenobyrinic-acid-a,c-diamide:cobalt cobalt-ligase (ADP-forming) | Co2+ + Hydrogenobyrinate diamide + H2O + ATP → Cob(II)yrinate diamide + ADP + Phosphate + 2 H+ | cytosol | 6.6.1.2 | WP_046191236.1 | -
rxn05029_c0: ATP:cobinamide Cobeta-adenosyltransferase | Cobinamide + ATP + H+ → Triphosphate + Adenosyl cobinamide | cytosol | 2.5.1.17 | WP_046189901.1 or WP_046188802.1 or WP_046189901.1 | -
rxn01084_c0: ATP:cob(I)alamin Co-beta-adenosyltransferase | ATP + Cbl → Calomide + Triphosphate | cytosol | 2.5.1.17 | WP_046189901.1 or WP_046188802.1 | -
rxn06979_c0: cobyrinate:L-glutamine amido-ligase (ADP-forming) | Cobyrinate + 2 H2O + 2 ATP + 2 L-Glutamine → 2 ADP + 2 Phosphate + 2 L-Glutamate + 2 H+ + Cob(II)yrinate diamide | cytosol | 6.3.5.11 | WP_276037590.1 | -
rxn02897_c0: Nicotinate-nucleotide:dimethylbenzimidazole phospho-D-ribosyltransferase | Dimethylbenzimidazole + Nicotinate ribonucleotide ⇌ alpha-Ribazole 5'-phosphate + H+ + Niacin | cytosol | 2.4.2.21 | WP_046191422.1 | -
rxn03150_c0: alpha-ribazole 5-phosphate phosphatase | H2O + alpha-Ribazole 5'-phosphate → Phosphate + alpha-Ribazole | cytosol | 3.1.3.73 | - | -
rxn03492_c0: precorrin-6Y:NADP+ oxidoreductase | Precorrin 6B + NADP ⇌ Precorrin 6A + NADPH + H+ | cytosol | 1.3.1.54 | WP_276037586.1 | -
rxn06591_c0: L-glutamate-semialdehyde: NADP+ oxidoreductase(L-glutamyl-tRNA(Glu)-forming) | L-Glutamyl-tRNA-Glu + NADPH + H+ ⇌ L-Glutamate1-semialdehyde + tRNA-Glu + NADP | cytosol | 1.2.1.70 | WP_276037683.1 | -

Genes: WP_046187941.1, WP_276037589.1, WP_046189905.1, WP_046188594.1, WP_046188595.1, WP_046189901.1, WP_046188802.1, WP_046188596.1, WP_276037873.1, WP_046189687.1, WP_046191234.1, WP_046191236.1, WP_046189921.1, WP_276037740.1, WP_276037590.1, WP_046190993.1, WP_046189907.1, WP_046191422.1, WP_276037976.1, WP_046187579.1, WP_276037586.1, WP_276037683.1